reductive TCA cycle I in Klebsiella variicola
Subsystem of Klebsiella_variicola_Metacyc (JunGeng/Microbiota-D3), a genome-scale metabolic model of Klebsiella variicola. It holds 8 reactions and 15 genes.

- (S)-malate ⇌ fumarate + H2O in the system. fumarase;fumarate hydratase;fumarase C;fumarase A;fumarase B (EC 4.2.1.2), encoded by WP_012541399.1 or WP_012541897.1 or WP_012968340.1 or WP_040968471.1.
- fumarate + MQH2 ⇌ Menaquinones + succinate in the system. fumarate reductase (EC 1.3.5.4), encoded by WP_002885526.1 or WP_002885530.1 or WP_004177729.1 or WP_008807207.1.
- ATP + CoA + succinate ⇌ ADP + phosphate + succinyl-CoA in the system. succinyl-CoA synthetase (ADP-forming);succinate-CoA ligase;Succinyl-CoA ligase;succinyl-CoA ligase (EC 6.2.1.5), encoded by WP_002895039.1 or WP_004885990.1.
- citrate ⇌ cis-aconitate + H2O in the system. citrate hydro-lyase;citrate dehydratase;citrate hydro-lyase (cis-aconitate-forming);aconitase;aconitate hydratase;Cytoplasmic aconitate hydratase, encoded by WP_022065863.1 or WP_071891597.1.
- cis-aconitate + H2O ⇌ D-threo-isocitrate in the system. D-threo-isocitrate hydro-lyase (cis-aconitate-forming);aconitate hydratase;aconitase, encoded by WP_022065863.1.
- ATP + pyruvate + H2O ⇌ AMP + phosphoenolpyruvate + 2 H+ + phosphate in the system. phosphoenolpyruvate synthetase;pyruvate, water dikinase (EC 2.7.9.2), encoded by WP_012541376.1.
- hydrogencarbonate + phosphoenolpyruvate → oxaloacetate + phosphate in the system. phosphoenolpyruvate carboxylase (EC 4.1.1.31), encoded by WP_008807858.1.
- (S)-malate + NAD+ ⇌ NADH + oxaloacetate + H+ in the system. malate dehydrogenase;malate dehydrogenase (NAD-linked);malate dehydrogenase (NAD) (EC 1.1.1.37), encoded by WP_008806678.1.